# Biosynthesis of amino acids - Kitasatospora cathayae
KEGG pathway kch01230
Organism: Kitasatospora cathayae (Prokaryotes > Bacteria > Actinomycetota > Kitasatospora)
Projected from a reference pathway through KEGG orthologs, so not all of it need apply to this organism.
Only part of this genome's gene assignments is listed here.
Class: Pathway map

This map presents a modular architecture of the biosynthesis pathways of twenty amino acids, which may be viewed as consisting of the core part and its extensions. The core part is the KEGG module for conversion of three-carbon compounds from glyceraldehyde-3P to pyruvate, together with the pathways around serine and glycine. This KEGG module is the most conserved one in the KEGG MODULE database and is found in almost all the completely sequenced genomes. The extensions are the pathways containing the reaction modules RM001, RM033, RM032, and RM002 for biosynthesis of branched-chain amino acids (left) and basic amino acids (bottom), and the pathways for biosynthesis of histidine and aromatic amino acids (top right). It is interesting to note that the so-called essential amino acids that cannot be synthesized in human and other organisms generally appear in these extensions. Furthermore, the bottom extension of basic amino acids appears to be most divergent containing multiple pathways for lysine biosynthesis and multiple gene sets for arginine biosynthesis.

Valine/isoleucine biosynthesis, pyruvate => valine / 2-oxobutanoate => isoleucine (module M00019, complete in this genome)
1. Pyruvate => (S)-2-Acetolactate. (S)-2-Acetolactate + CO2 <=> 2 Pyruvate (R00226, EC 2.2.1.6). Catalysed by acetolactate synthase I/III small subunit: ilvN (O1G21_14215).
2. (S)-2-Acetolactate <=> 3-Hydroxy-3-methyl-2-oxobutanoic acid (R05071, EC 1.1.1.86). Catalysed by ketol-acid reductoisomerase: ilvC (O1G21_14210).
3. 3-Hydroxy-3-methyl-2-oxobutanoic acid => (R)-2,3-Dihydroxy-3-methylbutanoate. (R)-2,3-Dihydroxy-3-methylbutanoate + NADP+ <=> 3-Hydroxy-3-methyl-2-oxobutanoic acid + NADPH + H+ (R04440, EC 1.1.1.86). Catalysed by ketol-acid reductoisomerase: ilvC.
  Alternative to steps 2-3: (S)-2-Acetolactate => (R)-2,3-Dihydroxy-3-methylbutanoate. (R)-2,3-Dihydroxy-3-methylbutanoate + NADP+ <=> (S)-2-Acetolactate + NADPH + H+ (R04439, EC 1.1.1.86). Catalysed by ketol-acid reductoisomerase: ilvC.
4. (R)-2,3-Dihydroxy-3-methylbutanoate => 3-Methyl-2-oxobutanoic acid. (R)-2,3-Dihydroxy-3-methylbutanoate <=> 3-Methyl-2-oxobutanoic acid + H2O (R04441, EC 4.2.1.9). Catalysed by dihydroxy-acid dehydratase: ilvD (O1G21_21935).
5. 3-Methyl-2-oxobutanoic acid <=> L-Valine. L-Valine + 2-Oxoglutarate <=> 3-Methyl-2-oxobutanoic acid + L-Glutamate (R01214, EC 2.6.1.42). Catalysed by branched-chain amino acid aminotransferase: O1G21_31035.
6. New starting compound: 2-Oxobutanoate => (S)-2-Aceto-2-hydroxybutanoate. Pyruvate + 2-Oxobutanoate <=> (S)-2-Aceto-2-hydroxybutanoate + CO2 (R08648, EC 2.2.1.6). Catalysed by acetolactate synthase I/III small subunit: ilvN.
7. (S)-2-Aceto-2-hydroxybutanoate <=> (R)-3-Hydroxy-3-methyl-2-oxopentanoate (R05069, EC 1.1.1.86). Catalysed by ketol-acid reductoisomerase: ilvC.
8. (R)-3-Hydroxy-3-methyl-2-oxopentanoate => (R)-2,3-Dihydroxy-3-methylpentanoate. (R)-2,3-Dihydroxy-3-methylpentanoate + NADP+ <=> (R)-3-Hydroxy-3-methyl-2-oxopentanoate + NADPH + H+ (R05068, EC 1.1.1.86). Catalysed by ketol-acid reductoisomerase: ilvC.
9. (R)-2,3-Dihydroxy-3-methylpentanoate => (S)-3-Methyl-2-oxopentanoic acid. (R)-2,3-Dihydroxy-3-methylpentanoate <=> (S)-3-Methyl-2-oxopentanoic acid + H2O (R05070, EC 4.2.1.9). Catalysed by dihydroxy-acid dehydratase: ilvD.
10. (S)-3-Methyl-2-oxopentanoic acid <=> L-Isoleucine. L-Isoleucine + 2-Oxoglutarate <=> (S)-3-Methyl-2-oxopentanoic acid + L-Glutamate (R02199, EC 2.6.1.42). Catalysed by branched-chain amino acid aminotransferase: O1G21_31035.

Histidine biosynthesis, PRPP => histidine (module M00026, complete in this genome)
1. 5-Phospho-alpha-D-ribose 1-diphosphate => 1-(5-Phospho-D-ribosyl)-ATP. 1-(5-Phospho-D-ribosyl)-ATP + Diphosphate <=> ATP + 5-Phospho-alpha-D-ribose 1-diphosphate (R01071, EC 2.4.2.17). Catalysed by ATP phosphoribosyltransferase: hisG (O1G21_32800).
2. 1-(5-Phospho-D-ribosyl)-ATP => Phosphoribosyl-AMP. Reaction R04035.
3. Phosphoribosyl-AMP => 5-(5-Phospho-D-ribosylaminoformimino)-1-(5-phosphoribosyl)-imidazole-4-carboxamide. Phosphoribosyl-AMP + H2O <=> 5-(5-Phospho-D-ribosylaminoformimino)-1-(5-phosphoribosyl)-imidazole-4-carboxamide (R04037, EC 3.5.4.19). Catalysed by phosphoribosyl-AMP cyclohydrolase: hisI (O1G21_28185).
4. 5-(5-Phospho-D-ribosylaminoformimino)-1-(5-phosphoribosyl)-imidazole-4-carboxamide <=> N-(5'-Phospho-D-1'-ribulosylformimino)-5-amino-1-(5''-phospho-D-ribosyl)-4-imidazolecarboxamide (R04640, EC 5.3.1.16). Catalysed by phosphoribosyl isomerase A: priA (O1G21_28150).
5. N-(5'-Phospho-D-1'-ribulosylformimino)-5-amino-1-(5''-phospho-D-ribosyl)-4-imidazolecarboxamide => D-erythro-1-(Imidazol-4-yl)glycerol 3-phosphate. N-(5'-Phospho-D-1'-ribulosylformimino)-5-amino-1-(5''-phospho-D-ribosyl)-4-imidazolecarboxamide + L-Glutamine <=> D-erythro-1-(Imidazol-4-yl)glycerol 3-phosphate + 1-(5'-Phosphoribosyl)-5-amino-4-imidazolecarboxamide + L-Glutamate (R04558, EC 4.3.2.10). Catalysed by imidazole glycerol-phosphate synthase subunit HisF: hisF (O1G21_28160); imidazole glycerol-phosphate synthase subunit HisH: hisH (O1G21_28145).
6. D-erythro-1-(Imidazol-4-yl)glycerol 3-phosphate => 3-(Imidazol-4-yl)-2-oxopropyl phosphate. D-erythro-1-(Imidazol-4-yl)glycerol 3-phosphate <=> 3-(Imidazol-4-yl)-2-oxopropyl phosphate + H2O (R03457, EC 4.2.1.19). Catalysed by imidazoleglycerol-phosphate dehydratase: hisB (O1G21_28135).
7. 3-(Imidazol-4-yl)-2-oxopropyl phosphate => L-Histidinol phosphate. Reaction R03243.
8. L-Histidinol phosphate => L-Histidinol. L-Histidinol phosphate + H2O <=> L-Histidinol + Orthophosphate (R03013, EC 3.1.3.15). Catalysed by histidinol-phosphatase: hisN (O1G21_15535).
9. L-Histidinol => L-Histidinal. L-Histidinol + NAD+ <=> L-Histidinal + NADH + H+ (R03012, EC 1.1.1.23). Catalysed by histidinol dehydrogenase: hisD (O1G21_28125).
10. L-Histidinal => L-Histidine. L-Histidinal + H2O + NAD+ <=> L-Histidine + NADH + H+ (R01163, EC 1.1.1.23). Catalysed by histidinol dehydrogenase: hisD.

Ornithine biosynthesis, glutamate => ornithine (module M00028, complete in this genome)
1. L-Glutamate => N-Acetyl-L-glutamate. Acetyl-CoA + L-Glutamate <=> CoA + N-Acetyl-L-glutamate (R00259, EC 2.3.1.1). Catalysed by glutamate N-acetyltransferase / amino-acid N-acetyltransferase: argJ (O1G21_30910), argJ (O1G21_35895).
2. N-Acetyl-L-glutamate => N-Acetyl-L-glutamate 5-phosphate. ATP + N-Acetyl-L-glutamate <=> ADP + N-Acetyl-L-glutamate 5-phosphate (R02649, EC 2.7.2.8). Catalysed by acetylglutamate kinase: argB (O1G21_30915).
3. N-Acetyl-L-glutamate 5-phosphate => N-Acetyl-L-glutamate 5-semialdehyde. N-Acetyl-L-glutamate 5-semialdehyde + Orthophosphate + NADP+ <=> N-Acetyl-L-glutamate 5-phosphate + NADPH + H+ (R03443, EC 1.2.1.38). Catalysed by N-acetyl-gamma-glutamyl-phosphate reductase: argC (O1G21_30905).
4. N-Acetyl-L-glutamate 5-semialdehyde => N-Acetylornithine. Reaction R02283.
5. N-Acetylornithine => L-Ornithine. N-Acetylornithine + L-Glutamate <=> L-Ornithine + N-Acetyl-L-glutamate (R02282, EC 2.3.1.35). Catalysed by glutamate N-acetyltransferase / amino-acid N-acetyltransferase: argJ.

Glycolysis, core module involving three-carbon compounds (module M00002, complete in this genome)
1. Glycerone phosphate <=> D-Glyceraldehyde 3-phosphate. D-Glyceraldehyde 3-phosphate <=> Glycerone phosphate (R01015, EC 5.3.1.1). Catalysed by triosephosphate isomerase (TIM): tpiA (O1G21_12395).
2. D-Glyceraldehyde 3-phosphate <=> 3-Phospho-D-glyceroyl phosphate. D-Glyceraldehyde 3-phosphate + Orthophosphate + NAD+ <=> 3-Phospho-D-glyceroyl phosphate + NADH + H+ (R01061, EC 1.2.1.12). Catalysed by glyceraldehyde 3-phosphate dehydrogenase (phosphorylating): O1G21_09865.
3. 3-Phospho-D-glyceroyl phosphate <=> 3-Phospho-D-glycerate. Reaction R01512.
4. 3-Phospho-D-glycerate <=> 2-Phospho-D-glycerate. Reaction R01518.
5. 2-Phospho-D-glycerate <=> Phosphoenolpyruvate. 2-Phospho-D-glycerate <=> Phosphoenolpyruvate + H2O (R00658, EC 4.2.1.11). Catalysed by enolase 1/2/3: eno (O1G21_16450).
6. Phosphoenolpyruvate => Pyruvate. ATP + Pyruvate <=> ADP + Phosphoenolpyruvate (R00200, EC 2.7.1.40). Catalysed by pyruvate kinase: pyk (O1G21_14520), pyk (O1G21_28315).

Serine biosynthesis, glycerate-3P => serine (module M00020, complete in this genome)
1. 3-Phospho-D-glycerate <=> 3-Phosphonooxypyruvate. 3-Phospho-D-glycerate + NAD+ <=> 3-Phosphonooxypyruvate + NADH + H+ (R01513, EC 1.1.1.95). Catalysed by D-3-phosphoglycerate dehydrogenase / 2-oxoglutarate reductase: serA (O1G21_14205).
2. 3-Phosphonooxypyruvate <=> O-Phospho-L-serine. O-Phospho-L-serine + 2-Oxoglutarate <=> 3-Phosphonooxypyruvate + L-Glutamate (R04173, EC 2.6.1.52). Catalysed by phosphoserine aminotransferase: serC (O1G21_17410).
3. O-Phospho-L-serine => L-Serine. O-Phospho-L-serine + H2O <=> L-Serine + Orthophosphate (R00582, EC 3.1.3.3). Catalysed by phosphoserine phosphatase: serB (O1G21_11575).

Citrate cycle, first carbon oxidation, oxaloacetate => 2-oxoglutarate (module M00010, complete in this genome)
1. Oxaloacetate + Acetyl-CoA => Citrate. Citrate + CoA <=> Acetyl-CoA + H2O + Oxaloacetate (R00351, EC 2.3.3.1). Catalysed by citrate synthase: O1G21_03600.
2. Citrate => Isocitrate. Citrate <=> cis-Aconitate + H2O (R01325, EC 4.2.1.3). Catalysed by aconitate hydratase A / 2-methylisocitrate dehydratase: acnA (O1G21_25520). Then: Isocitrate <=> cis-Aconitate + H2O (R01900, EC 4.2.1.3). Catalysed by aconitate hydratase A / 2-methylisocitrate dehydratase: acnA. Alternatively: Citrate <=> Isocitrate (R01324, EC 4.2.1.3). Catalysed by aconitate hydratase A / 2-methylisocitrate dehydratase: acnA.
3. Isocitrate => 2-Oxoglutarate. Isocitrate + NADP+ <=> Oxalosuccinate + NADPH + H+ (R01899, EC 1.1.1.42). Catalysed by isocitrate dehydrogenase: O1G21_06585. Then: Oxalosuccinate <=> 2-Oxoglutarate + CO2 (R00268, EC 1.1.1.42). Catalysed by isocitrate dehydrogenase: O1G21_06585. Alternatively: Isocitrate + NADP+ <=> 2-Oxoglutarate + CO2 + NADPH + H+ (R00267, EC 1.1.1.42). Catalysed by isocitrate dehydrogenase: O1G21_06585.

Arginine biosynthesis, ornithine => arginine (module M00844, complete in this genome)
1. Carbamoyl phosphate + L-Ornithine => L-Citrulline. Carbamoyl phosphate + L-Ornithine <=> Orthophosphate + L-Citrulline (R01398, EC 2.1.3.3). Catalysed by ornithine carbamoyltransferase: argF (O1G21_05255), argF (O1G21_25480).
2. L-Citrulline + L-Aspartate => N-(L-Arginino)succinate. ATP + L-Citrulline + L-Aspartate <=> AMP + Diphosphate + N-(L-Arginino)succinate (R01954, EC 6.3.4.5). Catalysed by argininosuccinate synthase: argG (O1G21_36925).
3. N-(L-Arginino)succinate => L-Arginine + Fumarate. N-(L-Arginino)succinate <=> Fumarate + L-Arginine (R01086, EC 4.3.2.1). Catalysed by argininosuccinate lyase: argH (O1G21_30930).

Further reactions
  LL-2,6-Diaminoheptanedioate <=> meso-2,6-Diaminoheptanedioate (R02735, EC 5.1.1.7). Catalysed by diaminopimelate epimerase: dapF (O1G21_13515).
  2,3,4,5-Tetrahydrodipicolinate => N-Succinyl-2-L-amino-6-oxoheptanedioate. Succinyl-CoA + 2,3,4,5-Tetrahydrodipicolinate + H2O <=> CoA + N-Succinyl-2-L-amino-6-oxoheptanedioate (R04365, EC 2.3.1.117). Catalysed by 2,3,4,5-tetrahydropyridine-2,6-dicarboxylate N-succinyltransferase: dapD (O1G21_25465).
  N-Succinyl-2-L-amino-6-oxoheptanedioate => N-Succinyl-LL-2,6-diaminoheptanedioate. N-Succinyl-LL-2,6-diaminoheptanedioate + 2-Oxoglutarate <=> N-Succinyl-2-L-amino-6-oxoheptanedioate + L-Glutamate (R04475, EC 2.6.1.17). Catalysed by N-succinyldiaminopimelate aminotransferase: O1G21_20205.
  N-Succinyl-LL-2,6-diaminoheptanedioate => LL-2,6-Diaminoheptanedioate. N-Succinyl-LL-2,6-diaminoheptanedioate + H2O <=> Succinate + LL-2,6-Diaminoheptanedioate (R02734, EC 3.5.1.18). Catalysed by succinyl-diaminopimelate desuccinylase: dapE (O1G21_15865).
  L-Homoserine => O-Phospho-L-homoserine. ATP + L-Homoserine <=> ADP + O-Phospho-L-homoserine (R01771, EC 2.7.1.39). Catalysed by homoserine kinase: thrB (O1G21_14795).
  L-Cystathionine => L-Homocysteine. L-Cystathionine + H2O <=> L-Homocysteine + Ammonia + Pyruvate (R01286, EC 4.4.1.13). Catalysed by cysteine-S-conjugate beta-lyase: O1G21_08180.
  L-Homocysteine => L-Methionine. 5-Methyltetrahydrofolate + L-Homocysteine <=> Tetrahydrofolate + L-Methionine (R00946, EC 2.1.1.13). Catalysed by 5-methyltetrahydrofolate--homocysteine methyltransferase: metH (O1G21_03970), metH (O1G21_30475).
  2-Dehydro-3-deoxy-D-arabino-heptonate 7-phosphate => 3-Dehydroquinate. 2-Dehydro-3-deoxy-D-arabino-heptonate 7-phosphate <=> 3-Dehydroquinate + Orthophosphate (R03083, EC 4.2.3.4). Catalysed by 3-dehydroquinate synthase: aroB (O1G21_31310).
  3-Dehydroquinate => 3-Dehydroshikimate. 3-Dehydroquinate <=> 3-Dehydroshikimate + H2O (R03084, EC 4.2.1.10). Catalysed by 3-dehydroquinate dehydratase II: aroQ (O1G21_31315).
  Shikimate 3-phosphate => 5-O-(1-Carboxyvinyl)-3-phosphoshikimate. Phosphoenolpyruvate + Shikimate 3-phosphate <=> Orthophosphate + 5-O-(1-Carboxyvinyl)-3-phosphoshikimate (R03460, EC 2.5.1.19). Catalysed by 3-phosphoshikimate 1-carboxyvinyltransferase: aroA (O1G21_15520).
  5-O-(1-Carboxyvinyl)-3-phosphoshikimate => Chorismate. 5-O-(1-Carboxyvinyl)-3-phosphoshikimate <=> Chorismate + Orthophosphate (R01714, EC 4.2.3.5). Catalysed by chorismate synthase: aroC (O1G21_31300).
  L-Threonine => 2-Oxobutanoate. L-Threonine <=> 2-Oxobutanoate + Ammonia (R00996, EC 4.3.1.19). Catalysed by threonine dehydratase: ilvA (O1G21_16340).
  L-Methionine => S-Adenosyl-L-methionine. Orthophosphate + Diphosphate + S-Adenosyl-L-methionine <=> ATP + L-Methionine + H2O (R00177, EC 2.5.1.6). Catalysed by S-adenosylmethionine synthetase: metK (O1G21_03980), metK (O1G21_31450).
  Anthranilate => N-(5-Phospho-D-ribosyl)anthranilate. N-(5-Phospho-D-ribosyl)anthranilate + Diphosphate <=> Anthranilate + 5-Phospho-alpha-D-ribose 1-diphosphate (R01073, EC 2.4.2.18). Catalysed by anthranilate phosphoribosyltransferase: trpD (O1G21_27600).
  N-(5-Phospho-D-ribosyl)anthranilate <=> 1-(2-Carboxyphenylamino)-1-deoxy-D-ribulose 5-phosphate (R03509, EC 5.3.1.24). Catalysed by phosphoribosyl isomerase A: priA.
  1-(2-Carboxyphenylamino)-1-deoxy-D-ribulose 5-phosphate => Indoleglycerol phosphate. 1-(2-Carboxyphenylamino)-1-deoxy-D-ribulose 5-phosphate <=> Indoleglycerol phosphate + CO2 + H2O (R03508, EC 4.1.1.48). Catalysed by indole-3-glycerol phosphate synthase: trpC (O1G21_28215).
  Indoleglycerol phosphate => L-Tryptophan. L-Serine + Indoleglycerol phosphate <=> L-Tryptophan + D-Glyceraldehyde 3-phosphate + H2O (R02722, EC 4.2.1.20). Catalysed by tryptophan synthase alpha chain: trpA (O1G21_28230).
  D-Erythrose 4-phosphate + D-Fructose 6-phosphate <=> Sedoheptulose 7-phosphate + D-Glyceraldehyde 3-phosphate. Sedoheptulose 7-phosphate + D-Glyceraldehyde 3-phosphate <=> D-Erythrose 4-phosphate + D-Fructose 6-phosphate (R08575, EC 2.2.1.2). Catalysed by transaldolase: tal (O1G21_12365).
  D-Xylulose 5-phosphate <=> D-Ribulose 5-phosphate. D-Ribulose 5-phosphate <=> D-Xylulose 5-phosphate (R01529, EC 5.1.3.1). Catalysed by ribulose-phosphate 3-epimerase: rpe (O1G21_31665).
  L-Glutamate => L-Glutamyl 5-phosphate. ATP + L-Glutamate <=> ADP + L-Glutamyl 5-phosphate (R00239, EC 2.7.2.11). Catalysed by glutamate 5-kinase: proB (O1G21_25695).
  (R)-2-Methylmalate => 2-Methylmaleate. (R)-2-Methylmalate <=> 2-Methylmaleate + H2O (R03896, EC 4.2.1.35). Catalysed by 3-isopropylmalate/(R)-2-methylmalate dehydratase large subunit: leuC (O1G21_14075); 3-isopropylmalate/(R)-2-methylmalate dehydratase small subunit: leuD (O1G21_14070).
  2-Methylmaleate => D-erythro-3-Methylmalate. 2-Methylmaleate + H2O <=> D-erythro-3-Methylmalate (R03898, EC 4.2.1.35). Catalysed by 3-isopropylmalate/(R)-2-methylmalate dehydratase large subunit: leuC; 3-isopropylmalate/(R)-2-methylmalate dehydratase small subunit: leuD.
  Prephenate => Phenylpyruvate. Prephenate <=> Phenylpyruvate + H2O + CO2 (R01373, EC 4.2.1.51). Catalysed by prephenate dehydratase: pheA (O1G21_19065).
  L-Arogenate => L-Phenylalanine. L-Arogenate <=> L-Phenylalanine + H2O + CO2 (R00691, EC 4.2.1.51). Catalysed by prephenate dehydratase: pheA.
  3-Methyl-2-oxobutanoic acid => alpha-Isopropylmalate. alpha-Isopropylmalate + CoA <=> Acetyl-CoA + 3-Methyl-2-oxobutanoic acid + H2O (R01213, EC 2.3.3.13). Catalysed by 2-isopropylmalate synthase: cimA (O1G21_14165), leuA (O1G21_25995).
  alpha-Isopropylmalate => (2R,3S)-3-Isopropylmalate. (2R,3S)-3-Isopropylmalate <=> alpha-Isopropylmalate (R10170, EC 4.2.1.33). Catalysed by 3-isopropylmalate/(R)-2-methylmalate dehydratase large subunit: leuC; 3-isopropylmalate/(R)-2-methylmalate dehydratase small subunit: leuD.
  L-Aspartate => L-Asparagine. ATP + L-Aspartate + L-Glutamine + H2O <=> AMP + Diphosphate + L-Asparagine + L-Glutamate (R00578, EC 6.3.5.4). Catalysed by asparagine synthase (glutamine-hydrolysing): asnB (O1G21_03945), asnB (O1G21_06105), asnB (O1G21_10020), asnB (O1G21_10640).
  L-Glutamine => L-Glutamate. 2 L-Glutamate + NADP+ <=> L-Glutamine + 2-Oxoglutarate + NADPH + H+ (R00114, EC 1.4.1.13). Catalysed by glutamate synthase (NADPH) large chain: gltB (O1G21_28260).
  L-Serine => Pyruvate. L-Serine <=> Pyruvate + Ammonia (R00220, EC 4.3.1.19). Catalysed by threonine dehydratase: ilvA.
  L-Histidinol => L-Histidine. L-Histidinol + 2 NAD+ + H2O <=> L-Histidine + 2 NADH + 2 H+ (R01158, EC 1.1.1.23). Catalysed by histidinol dehydrogenase: hisD.
  L-Leucine <=> 4-Methyl-2-oxopentanoate. L-Leucine + 2-Oxoglutarate <=> 4-Methyl-2-oxopentanoate + L-Glutamate (R01090, EC 2.6.1.42). Catalysed by branched-chain amino acid aminotransferase: O1G21_31035.

Modules complete in this genome
  Valine/isoleucine biosynthesis, pyruvate => valine / 2-oxobutanoate => isoleucine (M00019)
  Serine biosynthesis, glycerate-3P => serine (M00020)
  Histidine biosynthesis, PRPP => histidine (M00026)
  Ornithine biosynthesis, glutamate => ornithine (M00028)
  Citrate cycle, first carbon oxidation, oxaloacetate => 2-oxoglutarate (M00010)
  Glycolysis, core module involving three-carbon compounds (M00002)
  Pentose phosphate pathway, non-oxidative phase, fructose-6P => ribose-5P (M00007)
  Proline biosynthesis, glutamate => proline (M00015)
  Lysine biosynthesis, succinyl-DAP pathway, aspartate => lysine (M00016)
  Isoleucine biosynthesis, threonine => 2-oxobutanoate => isoleucine (M00570)
  Leucine biosynthesis, 2-oxoisovalerate => 2-oxoisocaproate (M00432)
  Arginine biosynthesis, ornithine => arginine (M00844)
